One subsystem of mbry_add_from_modelseed (xinlia/BuildGEM), a genome-scale metabolic model of Methylocystis bryophila: 23 reactions.
The model file names no subsystems; reactions are grouped by the subsystem or pathway that their identifiers have in BiGG, VMH, KEGG or MetaCyc, so a group may be only a fragment of its pathway.

1. 1-Acyl-sn-glycero-3-phosphoethanolamine aldehydohydrolase, EC 3.1.1.5
   L-2-Lysophosphatidylethanolamine + H2O → Carboxylic acid + H+ + Glycerophosphoethanolamine  (cytosol)

2. sn-Glycero-3-phosphoethanolamine glycerophosphohydrolase, EC 3.1.4.2, 3.1.4.46
   Glycerophosphoethanolamine + H2O → Aminoethanol + H+ + Glycerol-3-phosphate  (cytosol)

3. sn-Glycerol-3-phosphate:NAD+ 2-oxidoreductase, EC 1.1.1.8, 1.1.1.94
   NAD + Glycerol-3-phosphate ⇌ NADH + H+ + Glycerone-phosphate  (cytosol)

4. sn-Glycerol-3-phosphate:(acceptor) 2-oxidoreductase, EC 1.1.5.3, 1.1.99.5
   FAD + Glycerol-3-phosphate ⇌ Glycerone-phosphate + FADH2  (cytosol)

5. sn-Glycerol-3-phosphate:NADP+ 2-oxidoreductase, EC 1.1.1.94
   NADP + Glycerol-3-phosphate ⇌ NADPH + H+ + Glycerone-phosphate  (cytosol)

6. ethanolamine ammonia-lyase (acetaldehyde-forming), EC 4.3.1.7
   Aminoethanol ⇌ NH3 + Acetaldehyde  (cytosol)

7. L-2-Lysophosphatidylethanolamine aldehydohydrolase, EC 3.1.1.5
   L-1-Lysophosphatidylethanolamine + H2O → Carboxylic acid + H+ + Glycerophosphoethanolamine  (cytosol)

8. 2-Acyl-sn-glycero-3-phosphocholine acylhydrolase, EC 3.1.1.5
   3-Lysolecithin + H2O → Glycerophosphocholine + H+ + Fatty acid  (cytosol)

9. sn-Glycero-3-phosphocholine glycerophosphohydrolase, EC 3.1.4.2, 3.1.4.46
   H2O + Glycerophosphocholine → Choline + H+ + Glycerol-3-phosphate  (cytosol)

10. Phsophatidyl-L-serine carboxy-lyase, EC 4.1.1.65
   H+ + ps_BS → CO2 + Phosphatidylethanolamine  (cytosol)

11. Phosphatidylethanolamine ethanolaminephosphohydrolase, EC 3.1.4.3
   Phosphatidylethanolamine + H2O → Phosphoethanolamine + H+ + 1,2-Diacyl-sn-glycerol  (cytosol)

12. S-Adenosyl-L-methionine:phosphatidylethanolamine N-methyltransferase, EC 2.1.1.17
   S-Adenosyl-L-methionine + Phosphatidylethanolamine → S-Adenosyl-homocysteine + H+ + Phosphatidyl-N-methylethanolamine  (cytosol)

13. S-Adenosyl-L-methionine:phosphatidyl-N-methylethanolamine N-methyltransferase, EC 2.1.1.71
   Phosphatidyl-N-methylethanolamine + S-Adenosyl-L-methionine → S-Adenosyl-homocysteine + H+ + Phosphatidyl-N-dimethylethanolamine  (cytosol)

14. S-Adenosyl-L-methionine:phosphatidyl-N-dimethylethanolamine N-methyltransferase, EC 2.1.1.71
   Phosphatidyl-N-dimethylethanolamine + S-Adenosyl-L-methionine → S-Adenosyl-homocysteine + H+ + Lecithin  (cytosol)

15. Phosphatidylcholine cholinephosphohydrolase, EC 3.1.4.3
   Lecithin + H2O → Phosphocholine + H+ + 1,2-Diacyl-sn-glycerol  (cytosol)

16. 2-Acyl-sn-glycero-3-phosphoethanolamine O-acyltransferase, EC 2.3.1.40
   L-1-Lysophosphatidylethanolamine + Acyl-[acyl-carrier protein] → Phosphatidylethanolamine + ACP  (cytosol)

17. 1-Acyl-sn-glycero-3-phosphocholine acylhydrolase
   2-Lysolecithin + H2O → H+ + Glycerophosphocholine + Fatty acid  (cytosol)

18. S-adenosyl-L-methionine:1,2-diacyl-sn-glycerol 3-amino-3-carboxypropyltransferase
   S-Adenosyl-L-methionine + 1,2-Diacyl-sn-glycerol → DGHS + H+ + 5-Methylthioadenosine  (cytosol)

19. S-adenosylmethionine:diacylglycerylhomoserine N-methyltransferase (diacylglyceryl-N,N,N-trimethylhomoserine-forming)
   3 S-Adenosyl-L-methionine + DGHS → DGTS + 3 S-Adenosyl-homocysteine + 3 H+  (cytosol)

20. Phosphatidylglycerol cholinephosphohydrolase, EC 3.1.4.3
   H2O + Phosphatidylglycerol → H+ + Glycerol-3-phosphate + 1,2-Diacyl-sn-glycerol  (cytosol)

21. CTP:phosphatidate cytidyltransferase, EC 2.7.7.41
   CTP + 1,2-diacyl-sn-glycerol 3-phosphate → PPi + CDP-diacylglycerol  (cytosol)

22. CDPdiacylglycerol phosphatidylhydrolase, EC 3.6.1.26
   H2O + CDP-diacylglycerol → CMP + 2 H+ + 1,2-diacyl-sn-glycerol 3-phosphate  (cytosol)

23. CDP-diacylglycerol:phosphatidylglycerol 3-phosphatidyltransferase, EC 2.7.8.-
   Phosphatidylglycerol + CDP-diacylglycerol → Cardiolipin + CMP + H+  (cytosol)

Subsystem: Glycerophospholipid metabolism